PHOSPHATIDYLINOSITOL PHOSPHATE METABOLISM in an organism or community that the file does not name
Subsystem of AUG15_reduced_model_CF_WT_P6_Bio143 (LewisLabUCSD/iCHO3K), a genome-scale metabolic model of an organism or community that the file does not name. It holds 23 reactions and 25 genes.

1. H2 phosphoethanolaminyl transferase, endoplasmic reticulum (H2ETer)
   phosphatidylethanolamine + mannosyl-glucosaminyl-acylphosphatidylinositiol (h2) → Diacylglycerol + phosphoethanolaminyl-mannosyl-glucosylaminyl-acylphosphatidylinositol (h5)  (endoplasmic reticulum)
   Genes: Pign

2. H4 phosphoethanolaminyl transferase, endoplasmic reticulum (H4ET3er)
   phosphatidylethanolamine + trimannosyl-glucosaminyl-acylphosphatidylinositol (h4) → Diacylglycerol + phosphoethanolaminyl-trimannosyl-glucosaminyl-acylphosphatidylinositol (h6)  (endoplasmic reticulum)
   Genes: Pigo and Pigf

3. H6' phosphoethanolaminyl transferase, endoplasmic reticulum (H6_ET2er)
   phosphatidylethanolamine + phosphoethanolaminyl-trimannosyl-glucosaminyl-acylphosphatidylinositol (h6) → Diacylglycerol + (phosphoethanolaminyl-mannosyl),(phosphoethanolaminyl)-dimannosyl-glucosaminyl-acylphosphatidylinositol (h7)  (endoplasmic reticulum)
   Genes: Pigf

4. H7' phosphoethanolaminyl transferase, endoplasmic reticulum (H7_ETer)
   phosphatidylethanolamine + (phosphoethanolaminyl-mannosyl),(phosphoethanolaminyl)-dimannosyl-glucosaminyl-acylphosphatidylinositol (h7) → Diacylglycerol + {[pe-man-],[pe-]man},{pe-}man-glcn-acylpi  (endoplasmic reticulum)
   Genes: Pign

5. H8 transamidase, endoplasmic reticulum (H8TAer)
   {[pe-man-],[pe-]man},{pe-}man-glcn-acylpi + glycophosphatidylinositol (gpi)-anchored protein precursor → {[(prot-pe-man),(pe)-man],[pe]}-man-glcn-acylpi + glycophosphatidylinositol (gpi) signal sequence (c-terminal peptide)  (endoplasmic reticulum)
   Genes: Pigu and Gpaa1 and Pigk and Pigs and Pigt

6. glycophosphatidylinositol (GPI) deacylase, endoplasmic reticulum (GPIDAer)
   h2o + {[(prot-pe-man),(pe)-man],[pe]}-man-glcn-acylpi → H+ + hexadecanoate (n-c16:0) + deacylated-glycophosphatidylinositol (gpi)-anchored protein  (endoplasmic reticulum)
   Genes: Pgap1

7. H6 phosphoethanolaminyl transferase, endoplasmic reticulum (H6ET3er)
   phosphatidylethanolamine + (dimannosyl),(phosphoethanolaminyl)-mannosyl-glucosylaminyl-acylphosphatidylinositol (h6) → Diacylglycerol + (phosphoethanolaminyl-dimannosyl),(phosphoethanolaminyl)-mannosyl-glucosaminyl-acylphosphatidylinositol (h7)  (endoplasmic reticulum)
   Genes: Pigo and Pigf

8. H7' transamidase, endoplasmic reticulum (H7_TAer)
   (phosphoethanolaminyl-dimannosyl),(phosphoethanolaminyl)-mannosyl-glucosaminyl-acylphosphatidylinositol (h7) + glycophosphatidylinositol (gpi)-anchored protein precursor → (phosphoethanolaminyl-dimannosyl),(phosphoethanolaminyl)-mannosyl-glucosaminyl-acylphosphatidylinositol + glycophosphatidylinositol (gpi) signal sequence (c-terminal peptide)  (endoplasmic reticulum)
   Genes: Pigu and Gpaa1 and Pigk and Pigs and Pigt

9. glycophosphatidylinositol (GPI) deacylase, endoplasmic reticulum (GPIDA2er)
   h2o + (phosphoethanolaminyl-dimannosyl),(phosphoethanolaminyl)-mannosyl-glucosaminyl-acylphosphatidylinositol → H+ + hexadecanoate (n-c16:0) + deacylated-(phosphoethanolaminyl-dimannosyl),(phosphoethanolaminyl)-mannosyl-glucosaminyl-acylphosphatidylinositol  (endoplasmic reticulum)
   Genes: Pgap1

10. H7 phosphoethanolaminyl transferase, endoplasmic reticulum (H7ET2er)
   phosphatidylethanolamine + (phosphoethanolaminyl-dimannosyl),(phosphoethanolaminyl)-mannosyl-glucosaminyl-acylphosphatidylinositol (h7) → Diacylglycerol + {[pe-man-],[pe-]man},{pe-}man-glcn-acylpi  (endoplasmic reticulum)
   Genes: Pigf and Pigg

11. phosphatidylinositol-3,5-bisphosphate 3-phosphatase (PI35P3P)
   h2o + 1-phosphatidyl-1d-myo-inositol 3,5-bisphosphate(5-) → phosphate + 1-phosphatidyl-1d-myo-inositol 5-phosphate(3-)  (cytosol)
   Genes: Mtmr3

12. phosphatidylinositol-3-phosphate 3-phosphatase (PI3PP)
   h2o + 1-phosphatidyl-1d-myo-inositol 3-phosphate(3-) → phosphate + 1-phosphatidyl-1d-myo-inositol(1-)  (cytosol)
   Genes: Mtmr3

13. RE2973 (RE2973N)
   atp c10h12n5o13p3 + 1-phosphatidyl-1d-myo-inositol 5-phosphate(3-) ⇌ H+ + adp c10h12n5o10p2 + 1-phosphatidyl-1d-myo-inositol 3,5-bisphosphate(5-)  (nucleus)
   Genes: Pik3c2a or Pik3c2b or Pik3c2g

14. RE2974 (RE2974N), EC 2.7.1.150
   atp c10h12n5o13p3 + 1-phosphatidyl-1d-myo-inositol 3-phosphate(3-) ⇌ H+ + adp c10h12n5o10p2 + 1-phosphatidyl-1d-myo-inositol 3,5-bisphosphate(5-)  (nucleus)

15. 1-Phosphatidylinositol-4-Phosphate 5-Kinase (RE1441G), EC 2.7.1.150
   atp c10h12n5o13p3 + 1-phosphatidyl-1d-myo-inositol(1-) → H+ + adp c10h12n5o10p2 + 1-phosphatidyl-1d-myo-inositol 5-phosphate(3-)  (Golgi apparatus)
   Genes: LOC100750926 or Pip5k1a or Pip5kl1 or Pip5k1c

16. RE2972 (RE2972G), EC 2.7.1.149
   atp c10h12n5o13p3 + 1-phosphatidyl-1d-myo-inositol 5-phosphate(3-) ⇌ H+ + phosphatidylinositol 4,5-bisphosphate + adp c10h12n5o10p2  (Golgi apparatus)
   Genes: Pi4ka or Pi4kb

17. RE1441 (RE1441R), EC 2.7.1.150
   atp c10h12n5o13p3 + 1-phosphatidyl-1d-myo-inositol(1-) → H+ + adp c10h12n5o10p2 + 1-phosphatidyl-1d-myo-inositol 5-phosphate(3-)  (endoplasmic reticulum)
   Genes: Pip4k2a or Pip4k2b or Pip4k2c

18. RE1448 (RE1448R)
   h2o + 1-phosphatidyl-1d-myo-inositol 5-phosphate(3-) → phosphate + 1-phosphatidyl-1d-myo-inositol(1-)  (endoplasmic reticulum)
   Genes: LOC100753123

19. RE2972 (RE2972R), EC 2.7.1.149
   atp c10h12n5o13p3 + 1-phosphatidyl-1d-myo-inositol 5-phosphate(3-) ⇌ H+ + adp c10h12n5o10p2 + phosphatidylinositol 4,5-bisphosphate  (endoplasmic reticulum)
   Genes: Pip4k2a or Pip4k2b or Pip4k2c

20. RE1447 (RE1447M), EC 3.1.3.66, 3.1.3.78
   h2o + phosphatidylinositol 4,5-bisphosphate ⇌ phosphate + 1-phosphatidyl-1d-myo-inositol 5-phosphate(3-)  (mitochondrion)
   Genes: Oxsm

21. RE2972 (RE2972M), EC 2.7.1.149
   atp c10h12n5o13p3 + 1-phosphatidyl-1d-myo-inositol 5-phosphate(3-) → H+ + adp c10h12n5o10p2 + phosphatidylinositol 4,5-bisphosphate  (mitochondrion)
   Genes: Pi4ka or Pi4kb

22. RE1957 (RE1957R)
   atp c10h12n5o13p3 + 1-phosphatidyl-1d-myo-inositol 3,5-bisphosphate(5-) → H+ + adp c10h12n5o10p2 + 1-phosphatidyl-1d-myo-inositol 3,4,5-trisphosphate(7-)  (endoplasmic reticulum)
   Genes: Pip4k2a or Pip4k2b or Pip4k2c

23. RE3268 (RE3268R)
   h2o + 1-phosphatidyl-1d-myo-inositol 3,4,5-trisphosphate(7-) ⇌ phosphate + 1-phosphatidyl-1d-myo-inositol 3,5-bisphosphate(5-)  (endoplasmic reticulum)
   Genes: LOC100753123